One subsystem of 1655.52 (emmamglass/Bacterial_Pathogens_GENRE_Database), a genome-scale metabolic model of Actinomyces naeslundii: 3 reactions and 2 genes.
The model file names no subsystems; reactions are grouped by the subsystem or pathway that their identifiers have in BiGG, VMH, KEGG or MetaCyc, so a group may be only a fragment of its pathway.
Gene identifiers with a prefix, such as sdv:BN159_2506, appear to be sequence matches in KEGG and can belong to other species.

1. rxn04545
   Tetracenomycin B2 -> Tetracenomycin B3  (cytosol)
   Genes: ag:CAP12605

2. S-Adenosyl-L-Methionine:Tetracenomycin-E O-Methyltransferase, EC 2.1.1.-
   Tetracenomycin A2 -> Tetracenomycin E  (cytosol)
   Genes: ag:CAP12605

3. rxn04527
   (S)-DNPA + 2 H+ <-> 5-Deoxodihydrokalafungin  (cytosol)
   Genes: sdv:BN159_2506

Genes: ag:CAP12605, sdv:BN159_2506

Subsystem: Biosynthesis of type II polyketide products